One carbon pool by folate in Lacticaseibacillus paracasei subsp. paracasei Lpp74
Subsystem of Lactobacillus paracasei subsp. paracasei Lpp74 (Tjmoutinho/Lactobacillus), a genome-scale metabolic model of Lacticaseibacillus paracasei subsp. paracasei Lpp74. It holds 11 reactions and 7 genes.
The model file names no subsystems; reactions are grouped by the subsystem or pathway that their identifiers have in BiGG, VMH, KEGG or MetaCyc, so a group may be only a fragment of its pathway.

reaction | equation | compartment | EC | gene rule | PMID
rxn00910_c: 5-methyltetrahydrofolate:NADP+ oxidoreductase | NADP + 5-Methyltetrahydrofolate <=> NADPH + H+ + 5-10-Methylenetetrahydrofolate | cytosol | 1.5.1.20 | 1256199_._3_._peg_._137 | -
rxn00907_c: 5,10-methylenetetrahydrofolate:NADP+ oxidoreductase | NADP + 5-10-Methylenetetrahydrofolate <=> NADPH + 5-10-Methenyltetrahydrofolate | cytosol | 1.5.1.5 | 1256199_._3_._peg_._2306 and 1256199_._3_._peg_._2306 | -
rxn01211_c: 5,10-Methenyltetrahydrofolate 5-hydrolase(decyclizing) | H2O + 5-10-Methenyltetrahydrofolate <=> H+ + 10-Formyltetrahydrofolate | cytosol | 3.5.4.9 | 1256199_._3_._peg_._2589 or (1256199_._3_._peg_._2306 and 1256199_._3_._peg_._2306) | -
rxn00690_c: Formate:tetrahydrofolate ligase (ADP-forming) | ATP + Formate + Tetrahydrofolate <=> ADP + Phosphate + 10-Formyltetrahydrofolate | cytosol | 6.3.4.3 | 1256199_._3_._peg_._2589 | -
rxn03005_c: rxn03005 | 2 H+ + Tetrahydrofolate + N-Formyl-GAR <=> H2O + 5-10-Methenyltetrahydrofolate + GAR | cytosol | 2.1.2.2 | 1256199_._3_._peg_._2641 | -
rxn01652_c: S-Aminomethyldihydrolipoylprotein:(6S)-tetrahydrofolate aminomethyltransferase (ammonia-forming) | H2O + 5-10-Methenyltetrahydrofolate <=> H+ + 5-Formyltetrahydrofolate | cytosol | 2.1.2.10 | 1256199_._3_._peg_._2641 | -
rxn02283_c: 5-Formyltetrahydrofolate:L-glutamate N-formiminotransferase | L-Glutamate + 5-Formyltetrahydrofolate <=> H+ + Tetrahydrofolate + N-Formyl-L-glutamate | cytosol | 2.1.2.5 | 1256199_._3_._peg_._2320 | -
rxn00686_c: 5,6,7,8-Tetrahydrofolate:NADP+ oxidoreductase | NADP + Tetrahydrofolate <=> NADPH + H+ + Dihydrofolate | cytosol | 1.5.1.3 | 1256199_._3_._peg_._1626 | -
rxn01602_c: Dihydrofolate:NADP+ oxidoreductase | NADP + Dihydrofolate <=> NADPH + H+ + Folate | cytosol | 1.5.1.3 | 1256199_._3_._peg_._1626 | -
rxn01653_c: 5-Formyltetrahydrofolate cyclo-ligase (ADP-forming) | ATP + 5-Formyltetrahydrofolate => ADP + Phosphate + 5-10-Methenyltetrahydrofolate | cytosol | 6.3.3.2 | 1256199_._3_._peg_._13 | -
rxn04954_c: 5-methyltetrahydrofolate:NAD+ oxidoreductase | NAD + 5-Methyltetrahydrofolate <=> NADH + H+ + 5-10-Methylenetetrahydrofolate | cytosol | 1.5.1.20 | 1256199_._3_._peg_._137 | -

Genes: 1256199_._3_._peg_._137, 1256199_._3_._peg_._2306, 1256199_._3_._peg_._2320, 1256199_._3_._peg_._2589, 1256199_._3_._peg_._13, 1256199_._3_._peg_._2641, 1256199_._3_._peg_._1626